16bestgem Ectocarpus sp7, a genome-scale metabolic model of Ectocarpus: subsystems with one or two reactions (part 10 of 10)

UDP-alpha-D-glucuronate biosynthesis (from UDP-glucose)
1. UDPglucose:NAD+ oxidoreductase
   2 NAD+ + UDP-α-D-glucose + H2O -> 3 H+ + UDP-α-D-glucuronate + 2 NADH  (cytosol)
   Genes: (Ec_16_004740_1) or (Ec_19_004990_1) or (Ec_04_001130_1) or (Ec_19_004880_1) or (Ec_16_004740_1 and Ec_19_004880_1 and Ec_19_004990_1 and Ec_19_005010_1)

pyrimidine nucleobases salvage I
1. UMP:pyrophosphate phosphoribosyltransferase
   5-phospho-α-D-ribose 1-diphosphate + uracil -> diphosphate + UMP  (cytosol)
   Genes: (Ec_19_005020_1) or (Ec_16_003830_3 and Ec_16_003830_1) or (Ec_03_003570_1) or (Ec_22_000270_1) or (Ec_17_003720_1)

urea degradation II
1. Urea amidohydrolase
   2 H+ + urea + H2O <-> CO2 + 2 ammonium  (cytosol)
   Genes: Ec_27_005190_1

D-arabitol degradation
1. ATP:D-xylulose 5-phosphotransferase
   D-xylulose + ATP -> H+ + D-xylulose 5-phosphate + ADP  (cytosol)
   Genes: (Ec_10_003730_1 and Ec_10_003730_3) or (Ec_05_002530_1) or (Ec_04_003520_1 and Ec_00_002730_1) or (Ec_10_003730_1 and Ec_10_003730_3 and Ec_01_002810_1) or (Ec_01_002810_1)

D-xylose degradation I
1. ATP:D-xylulose 5-phosphotransferase
   D-xylulose + ATP -> H+ + D-xylulose 5-phosphate + ADP  (cytosol)
   Genes: (Ec_10_003730_1 and Ec_10_003730_3) or (Ec_05_002530_1) or (Ec_04_003520_1 and Ec_00_002730_1) or (Ec_10_003730_1 and Ec_10_003730_3 and Ec_01_002810_1) or (Ec_01_002810_1)